Galactose metabolism in Odoribacter laneus (metagenomic species pangenome msp_0216)
Subsystem of Gut microbiome atlas model msp_0216, a genome-scale metabolic model of Odoribacter laneus (metagenomic species pangenome msp_0216). It holds 18 reactions.
The model file names no subsystems; reactions are grouped by the subsystem or pathway that their identifiers have in BiGG, VMH, KEGG or MetaCyc, so a group may be only a fragment of its pathway.

reaction | equation | compartment | EC | gene rule | PMID
rxn00214: UDPglucose 4-epimerase | UDP-glucose <-> UDP-galactose | cytosol | 5.1.3.2 | - | -
rxn00358: UDP-D-galactopyranose furanomutase | UDP-galactose <-> UDP-D-galacto-1,4-furanose | cytosol | 5.4.99.9 | - | -
rxn00819: Galactosylglycerol galactohydrolase | H2O + Galactosylglycerol -> Glycerol + Galactose | cytosol | 3.2.1.22 | - | -
rxn00808: ATP:D-galactose 1-phosphotransferase | ATP + Galactose -> ADP + D-Galactose 1-phosphate | cytosol | 2.7.1.6 | - | -
rxn11551: D-Galactose:NAD+ 1-oxidoreductase | NADH + H+ + Galactose <-> NAD + Dulcose | cytosol | 1.1.1.21 | - | -
rxn11552: D-Galactose:NADP+ 1-oxidoreductase | NADPH + H+ + Galactose <-> NADP + Dulcose | cytosol | 1.1.1.21 | - | -
rxn00890: 1-alpha-D-Galactosyl-myo-inositol galactohydrolase | H2O + Galactinol -> Galactose + L-Inositol | cytosol | 3.2.1.22 | - | -
rxn00977: Epimelibiose galactohydrolase | H2O + Epimelibiose -> Galactose + D-Mannose | cytosol | 3.2.1.22 | - | -
rxn02093: Melibiitol galactohydrolase | H2O + Melibiitol -> Galactose + Sorbitol | cytosol | 3.2.1.22 | - | -
rxn02314: ATP:D-tagatose-6-phosphate 1-phosphotransferase | ATP + D-Tagatose 6-phosphate -> ADP + D-Tagatose 1,6-biphosphate | cytosol | 2.7.1.11, 2.7.1.144, 2.7.1.145, 2.7.1.56 | - | -
rxn02317: ITP:D-Tagatose 6-phosphate 1-phosphotransferase | ITP + D-Tagatose 6-phosphate <-> IDP + D-Tagatose 1,6-biphosphate | cytosol | 2.7.1.11 | - | -
rxn02315: CTP:D-Tagatose 6-phosphate 1-phosphotransferase | CTP + D-Tagatose 6-phosphate -> CDP + D-Tagatose 1,6-biphosphate | cytosol | 2.7.1.11 | - | -
rxn02316: UTP:D-Tagatose 6-phosphate 1-phosphotransferase | UTP + D-Tagatose 6-phosphate -> UDP + D-Tagatose 1,6-biphosphate | cytosol | 2.7.1.11 | - | -
rxn02596: a-galactosidase (stachyose) | H2O + Stachyose -> Galactose + Melitose | cytosol | 3.2.1.22 | - | -
rxn00818: Raffinose galactohydrolase | H2O + Melitose -> Sucrose + Galactose | cytosol | 3.2.1.22 | - | -
rxn00575: alpha-D-Glucoside glucohydrolase | H2O + Sucrose -> D-Glucose + D-Fructose | cytosol | 3.2.1.20, 3.2.1.26, 3.2.1.48 | - | -
rxn03838 | H2O + Manninotriose -> Galactose + Melibiose | cytosol | 3.2.1.22 | - | -
rxn00817: alpha-D-Glucoside glucohydrolase | H2O + Melibiose -> D-Glucose + Galactose | cytosol | 3.2.1.20, 3.2.1.22 | - | -